One subsystem of KBase model GCF_000009145.1, a genome-scale metabolic model of Nitrosomonas europaea ATCC 19718: 34 reactions and 28 genes.
The model file names no subsystems; reactions are grouped by the subsystem or pathway that their identifiers have in BiGG, VMH, KEGG or MetaCyc, so a group may be only a fragment of its pathway.

1. guanosine-3',5'-bis(diphosphate) 3'-diphosphohydrolase, EC 3.1.7.2
   H2O + Guanosine 3',5'-bis(diphosphate) -> PPi + GDP  (cytosol)
   Genes: ALW85_RS01940

2. ATP:AMP phosphotransferase, EC 2.7.4.3
   ATP + AMP + H+ <-> 2 ADP  (cytosol)
   Genes: ALW85_RS10065

3. 1-(5-Phospho-D-ribosyl)-5-amino-4-imidazolecarboxylate carboxy-lyase, EC 4.1.1.21
   H+ + 5'-Phosphoribosyl-4-carboxy-5-aminoimidazole -> CO2 + AIR  (cytosol)
   Genes: (ALW85_RS04540 and ALW85_RS04535) or ALW85_RS04535 or ALW85_RS04540

4. 2-(Formamido)-N1-(5-phosphoribosyl)acetamidine cyclo-ligase (ADP-forming), EC 6.3.3.1
   ATP + 5'-Phosphoribosylformylglycinamidine <-> ADP + Phosphate + H+ + AIR  (cytosol)
   Genes: ALW85_RS00490

5. rxn04457
   5-Hydroxy-2-oxo-4-ureido-2,5-dihydro-1H-imidazole-5-carboxylate -> CO2 + (R)-Allantoin  (cytosol)

6. ATP:deoxyguanosine 5'-phosphotransferase, EC 2.7.1.113
   ATP + Deoxyguanosine <-> ADP + H+ + dGMP  (cytosol)
   Genes: ALW85_RS00405

7. ATP:(d)GMP phosphotransferase, EC 2.7.4.12, 2.7.4.8
   ATP + H+ + dGMP <-> ADP + dGDP  (cytosol)
   Genes: ALW85_RS11780

8. ATP:dGDP phosphotransferase, EC 2.7.4.6
   ATP + dGDP <-> ADP + dGTP  (cytosol)
   Genes: ALW85_RS00760

9. AMP:diphosphate phospho-D-ribosyltransferase, EC 2.4.2.7, 2.4.2.8
   PRPP + Adenine -> PPi + AMP + H+  (cytosol)
   Genes: ALW85_RS00940

10. 5-phosphoribosylamine:diphosphate phospho-alpha-D-ribosyltransferase (glutamate-amidating), EC 2.4.2.14
   H2O + L-Glutamine + PRPP -> PPi + L-Glutamate + H+ + 5-Phosphoribosylamine  (cytosol)
   Genes: ALW85_RS03650

11. 5-Phospho-D-ribosylamine:glycine ligase (ADP-forming), EC 6.3.4.13
   ATP + Glycine + 5-Phosphoribosylamine -> ADP + Phosphate + H+ + GAR  (cytosol)
   Genes: ALW85_RS04585

12. 10-Formyltetrahydrofolate:5'-phosphoribosylglycinamide formyltransferase, EC 2.1.2.2
   10-Formyltetrahydrofolate + GAR <-> H+ + Tetrahydrofolate + N-Formyl-GAR  (cytosol)
   Genes: ALW85_RS00485

13. 10-Formyltetrahydrofolate:5'-phosphoribosyl-5-amino-4-imidazolecarboxamide formyltransferase, EC 2.1.2.3
   10-Formyltetrahydrofolate + AICAR <-> Tetrahydrofolate + FAICAR  (cytosol)
   Genes: ALW85_RS04580

14. IMP 1,2-hydrolase (decyclizing), EC 2.1.2.3, 3.5.4.10
   H2O + IMP <-> FAICAR  (cytosol)
   Genes: ALW85_RS04580

15. 5'-Phosphoribosylformylglycinamide:L-glutamine amido-ligase (ADP-forming), EC 6.3.5.3
   H2O + ATP + L-Glutamine + N-Formyl-GAR -> ADP + Phosphate + L-Glutamate + H+ + 5'-Phosphoribosylformylglycinamidine  (cytosol)
   Genes: ALW85_RS00110

16. ATP:GDP phosphotransferase, EC 2.7.4.6
   ATP + GDP <-> ADP + GTP  (cytosol)
   Genes: ALW85_RS00760

17. IMP:L-aspartate ligase (GDP-forming), EC 6.3.4.4
   GTP + L-Aspartate + IMP -> Phosphate + GDP + 2 H+ + Adenylosuccinate  (cytosol)
   Genes: ALW85_RS06670

18. N6-(1,2-dicarboxyethyl)AMP AMP-lyase (fumarate-forming), EC 4.3.2.2
   Adenylosuccinate <-> AMP + Fumarate  (cytosol)
   Genes: ALW85_RS10150

19. 1-(5'-Phosphoribosyl)-5-amino-4-(N-succinocarboxamide)-imidazole AMP-lyase, EC 4.3.2.2
   SAICAR <-> H+ + Fumarate + AICAR  (cytosol)
   Genes: ALW85_RS10150

20. P1,P4-bis(5'-adenosyl)-tetraphosphate nucleotidebisphosphohydrolase, EC 3.6.1.41
   H2O + AppppA -> 2 ADP  (cytosol)
   Genes: ALW85_RS03220

21. 1-(5-Phosphoribosyl)-5-amino-4-carboxyimidazole:L-aspartate ligase (ADP-forming), EC 6.3.2.6
   ATP + L-Aspartate + 5'-Phosphoribosyl-4-carboxy-5-aminoimidazole -> ADP + Phosphate + H+ + SAICAR  (cytosol)
   Genes: ALW85_RS04530

22. ATP:IDP phosphotransferase, EC 2.7.4.6
   ATP + IDP <-> ADP + ITP  (cytosol)
   Genes: ALW85_RS00760

23. ADPribose ribophosphohydrolase, EC 3.6.1.-, 3.6.1.13, 3.6.1.21
   H2O + ADPribose -> AMP + 2 H+ + ribose-5-phosphate  (cytosol)
   Genes: ALW85_RS12885

24. ATP:deoxyadenosine 5'-phosphotransferase, EC 2.7.1.76
   ATP + Deoxyadenosine <-> ADP + H+ + dAMP  (cytosol)
   Genes: ALW85_RS00405

25. ATP:dAMP phosphotransferase, EC 2.7.4.11, 2.7.4.3
   ATP + H+ + dAMP <-> ADP + dADP  (cytosol)
   Genes: ALW85_RS10065

26. ATP:dADP phosphotransferase, EC 2.7.4.6
   ATP + dADP <-> ADP + dATP  (cytosol)
   Genes: ALW85_RS00760

27. 2'-Deoxyadenosine 5'-diphosphate:oxidized-thioredoxin 2'-oxidoreductase, EC 1.17.4.1
   ADP + trdrd -> H2O + dADP + trdox  (cytosol)
   Genes: ALW85_RS12620 or ALW85_RS12625

28. ATP:sulfate adenylyltransferase, EC 2.7.7.4
   ATP + Sulfate <-> PPi + APS  (cytosol)
   Genes: ALW85_RS04480 or ALW85_RS04485

29. ATP:GTP 3'-diphosphotransferase, EC 2.7.6.5
   ATP + GTP <-> AMP + 2 H+ + Guanosine 5'-triphosphate,3'-diphosphate  (cytosol)
   Genes: ALW85_RS01940

30. ATP diphosphate-lyase (cyclizing; 3',5'-cyclic-AMP-forming), EC 4.6.1.1
   ATP -> PPi + H+ + cAMP  (cytosol)
   Genes: (ALW85_RS09625 and ALW85_RS06760 and ALW85_RS00500 and ALW85_RS07810) or (ALW85_RS06760 and ALW85_RS09625 and ALW85_RS00500 and ALW85_RS07810)

31. IMP:NAD+ oxidoreductase, EC 1.1.1.205
   H2O + NAD + IMP <-> NADH + H+ + XMP  (cytosol)
   Genes: ALW85_RS00525

32. Xanthosine-5'-phosphate:ammonia ligase (AMP-forming), EC 6.3.4.1, 6.3.5.2
   ATP + NH3 + XMP -> PPi + AMP + 3 H+ + GMP  (cytosol)

33. ATP:GMP phosphotransferase, EC 2.7.4.8
   ATP + H+ + GMP <-> ADP + GDP  (cytosol)
   Genes: ALW85_RS11780

34. 2'-Deoxyguanosine 5'-diphosphate:oxidized-thioredoxin 2'-oxidoreductase, EC 1.17.4.1
   GDP + trdrd -> H2O + dGDP + trdox  (cytosol)
   Genes: ALW85_RS12620 or ALW85_RS12625

Subsystem: Purine metabolism